Ubiquinone and other terpenoid-quinone biosynthesis in Ruminococcaceae bacterium P7
Subsystem of 1200751.0 (lanl/friendlyNets), a genome-scale metabolic model of Ruminococcaceae bacterium P7. It holds 12 reactions and 6 genes.
The model file names no subsystems; reactions are grouped by the subsystem or pathway that their identifiers have in BiGG, VMH, KEGG or MetaCyc, so a group may be only a fragment of its pathway.

1. L-Tyrosine:2-oxoglutarate aminotransferase, EC 2.6.1.1, 2.6.1.5, 2.6.1.57
   2-Oxoglutarate + L-Tyrosine <-> L-Glutamate + p-hydroxyphenylpyruvate  (cytosol)
   Genes: SCX25775.1 or SCX26724.1 or SCX14111.1 or SCX24784.1 or SCX00410.1

2. rxn04674, EC 2.1.1.163
   Demethylphylloquinone + S-Adenosyl-L-methionine -> Vitamin K1 + S-Adenosyl-homocysteine + H+  (cytosol)
   Genes: SCX18239.1

3. chorismate pyruvate-lyase (4-hydroxybenzoate-forming), EC 4.1.3.40
   Chorismate -> 4-Hydroxybenzoate + Pyruvate  (cytosol)

4. all-trans-octaprenyl-diphosphate:4-hydroxybenzoate 3-octaprenyltransferase, EC 2.5.1.-, 2.5.1.39
   4-Hydroxybenzoate + Farnesylfarnesylgeraniol -> 3-Octaprenyl-4-hydroxybenzoate + PPi + H+  (cytosol)

5. Chorismate hydroxymutase, EC 5.4.4.2, 5.4.99.6
   Chorismate -> Isochorismate  (cytosol)

6. 2-succinyl-5-enolpyruvyl-6-hydroxy-3-cyclohexene-1-carboxylate synthase, EC 2.2.1.9
   Isochorismate + 2-Oxoglutarate + H+ -> CO2 + 2-Succinyl-5-enolpyruvyl-6-hydroxy-3-cyclohexene-1-carboxylate  (cytosol)

7. 2-succinyl-6-hydroxy-2,4-cyclohexadiene-1-carboxylate synthase, EC 4.2.99.20
   2-Succinyl-5-enolpyruvyl-6-hydroxy-3-cyclohexene-1-carboxylate -> SHCHC + Pyruvate  (cytosol)

8. (1R,6R)-6-hydroxy-2-succinylcyclohexa-2,4-diene-1-carboxylate hydrolyase (2-succinylbenzoate-forming), EC 4.2.1.113
   SHCHC -> H2O + Succinylbenzoate  (cytosol)

9. O-Succinylbenzoate:CoA ligase (AMP-forming), EC 6.2.1.26
   Succinylbenzoate + ATP + CoA -> PPi + AMP + H+ + Succinylbenzoyl-CoA  (cytosol)

10. rxn03396, EC 1.14.13.-
   2-Octaprenyl-6-methoxyphenol + NADPH + O2 -> H2O + NADP + H+ + 2-Octaprenyl-6-methoxy-1,4-benzoquinone  (cytosol)

11. rxn03397_c0, EC 2.1.1.201
   2-Octaprenyl-6-methoxy-1,4-benzoquinone + S-Adenosyl-L-methionine -> 2-Octaprenyl-3-methyl-6-methoxy-1,4-benzoquinone + S-Adenosyl-homocysteine + H+  (cytosol)
   Genes: SCX18239.1

12. 2-Octaprenyl-3-methyl-6-methoxy-1,4-benzoquinone ,NADPH2:oxygen oxidoreductase, EC 1.14.13.-
   NADPH + O2 + H+ + 2-Octaprenyl-3-methyl-6-methoxy-1,4-benzoquinone -> 2-Octaprenyl-3-methyl-5-hydroxy-6-methoxy-1,4-benzoquinone + H2O + NADP  (cytosol)

Genes: SCX18239.1, SCX25775.1, SCX26724.1, SCX14111.1, SCX24784.1, SCX00410.1